A KEGG organism pathway
Organism: Virgibacillus sp. MSP4-1 (Prokaryotes > Bacteria > Bacilli > Virgibacillus)
Genes are placed on KEGG's reference pathway by orthology. The organism may not use every step.

## Reaction sequence 1 (genes listed for only part of it)
Step 1: Nitrate <=> Nitrite. Nitrite + Acceptor + H2O <=> Nitrate + Reduced acceptor (R00798, EC 1.7.99.-). Catalysed by nitrate reductase / nitrite oxidoreductase, alpha subunit: GWK91_00060, GWK91_05660, GWK91_05820; nitrate reductase / nitrite oxidoreductase, beta subunit: narH (GWK91_00065), narH (GWK91_05655), narH (GWK91_05815); nitrate reductase gamma subunit: narI (GWK91_00075), narI (GWK91_05645), narI (GWK91_05805).
Step 2: Nitrite => Nitric oxide. Nitric oxide + H2O + Ferricytochrome c <=> Nitrite + Ferrocytochrome c + H+ (R00783, EC 1.7.2.1). Catalysed by nitrite reductase (NO-forming): GWK91_12030. Alternatively: Nitric oxide + H2O + Oxidized azurin <=> Nitrite + Reduced azurin + H+ (R00785, EC 1.7.2.1). Catalysed by nitrite reductase (NO-forming): GWK91_12030.
Step 3: Nitric oxide => Nitrous oxide. Reaction R00294. No gene is listed for this step.
Step 4: Nitrous oxide => Nitrogen. Reaction R02804. No gene is listed for this step.

## Further reactions
  Nitrate => Nitrite. Nitrate + Hydroquinone <=> Nitrite + Quinone + H2O (R09497, EC 1.7.5.1). Catalysed by nitrate reductase / nitrite oxidoreductase, alpha subunit: GWK91_00060, GWK91_05660, GWK91_05820; nitrate reductase / nitrite oxidoreductase, beta subunit: narH; nitrate reductase gamma subunit: narI.
  Ammonia => L-Glutamine. ATP + L-Glutamate + Ammonia <=> ADP + Orthophosphate + L-Glutamine (R00253, EC 6.3.1.2). Catalysed by glutamine synthetase: glnA (GWK91_04940).
  L-Glutamate <=> Ammonia. L-Glutamate + NAD+ + H2O <=> 2-Oxoglutarate + Ammonia + NADH + H+ (R00243, EC 1.4.1.2, 1.4.1.3). Catalysed by glutamate dehydrogenase: GWK91_01655, GWK91_06445; glutamate dehydrogenase (NAD(P)+): GWK91_10405.
  L-Glutamate <=> Ammonia. L-Glutamate + NADP+ + H2O <=> 2-Oxoglutarate + Ammonia + NADPH + H+ (R00248, EC 1.4.1.13, 1.4.1.3, 1.4.1.4). Catalysed by glutamate dehydrogenase (NAD(P)+): GWK91_10405; glutamate dehydrogenase (NADP+): GWK91_01770; glutamate synthase (NADPH) large chain: gltB (GWK91_09755); glutamate synthase (NADPH) small chain: GWK91_09750.
  L-Glutamine => L-Glutamate. 2 L-Glutamate + NADP+ <=> L-Glutamine + 2-Oxoglutarate + NADPH + H+ (R00114, EC 1.4.1.13). Catalysed by glutamate synthase (NADPH) large chain: gltB; glutamate synthase (NADPH) small chain: GWK91_09750.
  CO2 => HCO3-. HCO3- + H+ <=> CO2 + H2O (R10092, EC 4.2.1.1). Catalysed by carbonic anhydrase: GWK91_00615; carbonic anhydrase: GWK91_09060.
  2-Nitropropane => Nitrite. Ethylnitronate + Oxygen + Reduced FMN <=> Acetaldehyde + Nitrite + FMN + H2O (R00025, EC 1.13.12.16). Catalysed by nitronate monooxygenase: GWK91_06820, GWK91_09605.

## Other genes on the map
  GWK91_02960: MFS transporter [K02575]

The pathway described above: Nitrogen metabolism - Virgibacillus sp. MSP4-1
KEGG pathway vim00910
Class: Metabolism > Energy metabolism
